SRR9275410.asm1 (Gibbons-Lab/2021_microbiome_course_data), a genome-scale metabolic model of an organism or community that the file does not name: subsystems with one or two reactions
The model file names no subsystems; reactions are grouped by the subsystem or pathway that their identifiers have in BiGG, VMH, KEGG or MetaCyc, so a group may be only a fragment of its pathway.

1 2 Propanediol Catabolism
- (R)-Propane-1,2-diol => H2O + Propanal in the cytosol. R Propane 1 2 diol dehydratase, no gene assigned.

Pantothenate and CoA biosynthesis
- 2-Dehydropantoate <=> 3-Methyl-2-oxobutanoate + Formaldehyde in the cytosol. 2-dehydropantoate formaldehyde-lyase (3-methyl-2-oxobutanoate-forming) (EC 2.1.2.11, 4.1.2.12), no gene assigned.

Urea cycle and metabolism of amino groups
- 4-Aminobutanal + H2O + NADP+ <=> 4-Aminobutanoate + 2 H+ + NADPH in the cytosol. 4-Aminobutyraldehyde:NAD+ oxidoreductase (EC 1.2.1.3), encoded by k141_62_52.

Aromatic Acid Breakdown
- 4-Hydroxyphenylacetaldehyde + H2O + NAD+ <=> 4-Hydroxyphenylacetate + 2 H+ + NADH in the cytosol. Aldehyde dehydrogenase  4 hydroxyphenylacetaldehyde  NAD (EC 1.2.1.53), encoded by k141_62_52.

PHB byosynthesis
- Acetoacetyl-CoA + H+ + NADPH <=> (R)-3-Hydroxybutyryl-CoA + NADP+ in the cytosol. Acetoacetyl CoA reductase (EC 1.1.1.36), encoded by k141_70_117.

Aminosugars metabolism
- N-Acetyl-D-glucosamine 6-phosphate <=> N-Acetyl-D-glucosamine 1-phosphate in the cytosol. Phosphoacetylglucosamine mutase (EC 5.4.2.3), encoded by k141_74_14.

Riboflavin metabolism
- FMN C17H19N4O9P + H2O => Phosphate + Riboflavin C17H20N4O6 in the cytosol. Acid phosphatase (FMN) (EC 3.1.3.102, 3.1.3.2), encoded by k141_14_103.

Selenoamino acid metabolism
- O-Acetyl-L-serine + Selenide => Acetate + Selenocysteine in the cytosol. O3-Acetyl-L-serine acetate-lyase (adding hydrogen sulfide), cytosol (EC 2.5.1.47), encoded by k141_62_19.
- NADPH + Selenocysteine => L-Alanine + NADP+ + Selenide in the cytosol. Selenocysteine lyase (nadph), encoded by k141_18_22.

Alternate Carbon, Butanediol Metabolism
- R Acetoin + CoA + NAD+ => Acetaldehyde + Acetyl-CoA + H+ + NADH in the cytosol. Acetoin dehydrogenase, encoded by k141_39_35.

Pyruvate Met
- Acetyl phosphate + H2O => Acetate + H+ + Phosphate in the cytosol. Acylphosphatase (2) (EC 3.6.1.7), encoded by k141_2_3.

aminophosphonate metabolism
- 2-Aminoethylphosphonate + Pyruvate => Phosphonoacetaldehyde + L-Alanine + H+ in the cytosol. 2 aminoethylphosphonate pyruvate transaminase (EC 2.6.1.37), no gene assigned.

Thiamine metabolism
- 5-amino-1-(5-phospho-D-ribosyl)imidazole + 2 H+ => 4-Amino-5-hydroxymethyl-2-methylpyrimidine + Glycolaldehyde + Phosphate in the cytosol. 4 amino 5 hydroxymethyl 2 methylpyrimidine synthetase, encoded by k141_3_70.
- L-Cysteine + 1-deoxy-D-xylulose + Oxidized ferredoxin + L-Tyrosine => 4-Hydroxy-benzyl alcohol + 4-Methyl-5-(2-hydroxyethyl)-thiazole + CO2 + Reduced ferredoxin + H2O + 2 H+ + Ammonium + Pyruvate in the cytosol. Thiazole synthesis from xylulose, encoded by k141_62_117.

Coenzymes and prosthetic groups
- 5-amino-1-(5-phospho-D-ribosyl)imidazole + H2O => 4-Amino-5-hydroxymethyl-2-methylpyrimidine + Glycolaldehyde + 0.5 O2 + Phosphate in the cytosol. 4 amino 5 hydroxymethyl 2 methylpyrimidine synthetase, encoded by k141_3_70.

Amino acid metabolism: Cysteine and Methionine metabolism
- O Acetyl L homoserine + Hydrogen sulfide => Acetate + L-Homocysteine + H+ in the cytosol. O-aceytlhomoserine thiol lyase, encoded by k141_51_32.

IMP Biosynthesis
- 5-amino-1-(5-phospho-D-ribosyl)imidazole + CO2 <=> 5-amino-1-(5-phospho-D-ribosyl)imidazole-4-carboxylate + H+ in the cytosol. Phosphoribosylaminoimidazole carboxylase (EC 4.1.1.21), encoded by k141_62_46 or k141_62_47 or (k141_62_46 and k141_62_47).

Stickland Reaction
- (S)-3-Methyl-2-oxopentanoate + L-Glutamate <=> 2-Oxoglutarate + L-Isoleucine in the cytosol. Branched-chain-amino-acid transaminase, encoded by k141_18_5.
- 2-Oxoglutarate + D-Alanine <=> D-Glutamate + Pyruvate in the cytosol. D-alanine transaminase (EC 2.6.1.21), encoded by k141_87_22.

Glycerolipid metabolism
- D-Glyceraldehyde + H+ + NADPH <=> Glycerol + NADP+ in the cytosol. Alcohol dehydrogenase  glycerol  NADP (EC 1.1.1.2, 1.1.1.21, 1.1.1.372, 1.1.1.72), encoded by k141_14_97 or k141_2_1 or k141_52_51 or k141_62_64 or k141_7_8.
- D-Glyceraldehyde + H2O + NAD+ => (R)-Glycerate + 2 H+ + NADH in the cytosol. D-Glyceraldehyde dehydrogenase (EC 1.2.1.3), encoded by k141_62_52.

Phenylalanine, tyrosine and tryptophan biosynthesis
- Chorismate + Ammonium => Anthranilate + H2O + H+ + Pyruvate in the cytosol. Anthranilate synthase 2 (EC 4.1.3.27), encoded by k141_46_68 or k141_79_34 or (k141_46_68 and k141_79_34).
- 3-(4-Hydroxyphenyl)pyruvate + H+ <=> 4-Hydroxyphenylacetaldehyde + CO2 in the cytosol. C4HP, no gene assigned.

beta-Alanine metabolism
- Beta-Alanine + Pyruvate <=> L-Alanine + Malonate semialdehyde in the cytosol. B alanine pyruvate aminotransferase (EC 2.6.1.18), encoded by k141_46_42.

Cofactor and Prosthetic Group Biosynthesis, Pantothenate and CoA Biosynthesis
- ATP + H+ + Pantetheine 4'-phosphate => Dephospho-CoA + Diphosphate in the cytosol. ATP:pantetheine-4'-phosphate adenylyltransferase (EC 2.7.7.3), encoded by k141_70_162.

Cell Envelope Biosynthesis, Cellulose Metabolism
- Cellobiose + H2O => 2 D-Glucose in the periplasm. Beta glucosidase  periplasmic, encoded by k141_14_6.

Other Amino Acid Metabolism
- Choline + NAD+ => Betaine aldehyde + H+ + NADH in the cytosol. Choline dehydrogenase (EC 1.1.1.1), encoded by k141_14_97 or k141_52_51.

Other function
- Choline + FAD => Betaine aldehyde + FADH2 in the cytosol. Choline dehydrogenase  FAD dependent (EC 1.1.99.1), encoded by k141_48_10.

Membrane bioenergetics
- 2 H+ [cytosol] + Menaquinol 7 [cytosol] + 0.5 O2 [cytosol] => H2O [cytosol] + 2 H+ [extracellular space] + Menaquinone 7 [cytosol]. Menaquinol oxidase  71 protons, encoded by k141_0_2.

Alternate Carbon and Nitrogen source, Ectoine Metabolism
- L-2,4-Diaminobutanoate + 2-Oxoglutarate + H+ <=> L-Aspartate 4-semialdehyde + L-Glutamate in the cytosol. DABA aminotransferase, encoded by k141_46_42.

One carbon pool by folate
- 7,8-Dihydrofolate + H+ + NADH => NAD+ + 5,6,7,8-Tetrahydrofolate in the cytosol. Dihydrofolate reductase (NAD+) (EC 1.5.1.3), encoded by k141_14_105.
- S Aminomethyldihydrolipoylprotein CH6NS2X + 5,6,7,8-Tetrahydrofolate => Dihydrolipolprotein H2S2X + 5,10-Methylenetetrahydrofolate + Ammonium in the cytosol. Glycine cleavage complex (EC 2.1.2.10), no gene assigned.

Alternate Carbon, Ascorbate and Aldarate Metabolism
- 2,5-diketo-D-gluconate + H+ + NADPH => 2-Dehydro-D-gluconate + NADP+ in the cytosol. 2 5 diketo D gluconate reductase, encoded by k141_2_1.

NAD Metabolism
- Deamino-NAD+ + H2O => AMP + 2 H+ + Nicotinate D-ribonucleotide in the cytosol. Deamino-NAD+ nucleotidohydrolase (EC 3.6.1.22, 3.6.1.9), encoded by k141_64_7.
- ATP + Deamino-NAD+ + L-Glutamine + H2O => AMP + L-Glutamate + H+ + NAD+ + Diphosphate in the cytosol. Nicotinate-mononucleotide adenylyltransferase (EC 6.3.5.1), encoded by k141_51_11.

Pyrimidine catabolism
- 5,6-dihydrouracil + NADP+ <=> H+ + NADPH + Uracil in the cytosol. Dihydrouracil dehydrogenase (NADP) (EC 1.3.1.2), encoded by k141_66_28 or (k141_66_28 and k141_89_75).

Methionine Salvage
- 2,3-diketo-5-methylthio-1-phosphopentane + H2O => 1,2-Dihydroxy-5-(methylthio)pent-1-en-3-one + Phosphate in the cytosol. Enolase-phosphatase E1 (EC 3.1.3.77), no gene assigned.

Energy Production and Conversion
- FADH2 + Menaquinone 7 => FAD + Menaquinol 7 in the cytosol. FADH2 dehydrogenase (menaquinone 7 as acceptor), no gene assigned.
- Glyceraldehyde 3-phosphate + NAD+ + Phosphate => 3-Phospho-D-glyceroyl phosphate + NADH + H+ in the cytosol. Glyceraldehyde-3-phosphate dehydrogenase, encoded by k141_30_86.

Transport, solvent extrusion
- Formaldehyde [cytosol] + H+ [periplasm] => Formaldehyde [periplasm] + H+ [cytosol]. Formaldehyde extrusion  pp, encoded by k141_30_70.
- ATP [cytosol] + H2O [cytosol] + Phenylethyl alcohol [cytosol] => ADP [cytosol] + H+ [cytosol] + Phenylethyl alcohol [extracellular space] + Phosphate [cytosol]. Phenylethanol extrusiont via ABC system, encoded by k141_62_134.

Cholesterol metabolism
- Farnesyl diphosphate + Isopentenyl diphosphate => Geranylgeranyl diphosphate + Diphosphate in the cytosol. Farnesyltranstransferase (EC 2.5.1.29), encoded by k141_3_57 or k141_87_27.
- Acetoacetyl-CoA + Acetyl-CoA + H2O => CoA + H+ + Hydroxymethylglutaryl CoA in the cytosol. Hydroxymethylglutaryl CoA synthase (EC 2.3.3.10), no gene assigned.

Lysine degradation
- Glutaryl-CoA mitochondria <=> Crotonoyl-CoA + CO2 + H+ in the cytosol. GCDH, no gene assigned.

Glucan Metabolism
- Beta-1,3/1,4-glucan (Barley, n=4, Glc beta1->3,4 Glc) + 3 H2O => 4 D-Glucose in the cytosol. Glucan hydrolysis by beta-1,4- and beta-1,3 glucosidase, encoded by k141_14_6 or k141_48_23.
- Beta-1,3/1,4-glucan (Barley, n=6, Glc beta1->3,4 Glc) + 5 H2O => 6 D-Glucose in the cytosol. Glucan hydrolysis by beta-1,4- and beta-1,3 glucosidase, encoded by k141_14_6 or k141_48_23.

Glutathione metabolism
- 2 Reduced glutathione + Hydrogen peroxide => Oxidized glutathione + 2 H2O in the cytosol. Glutathione peridoxase (EC 1.11.1.9), encoded by k141_46_49.

Phenylacetyl-CoA pathway
- (3S)-3-Hydroxyadipyl-CoA => Hydrogen + 3-Oxoadipyl-CoA in the cytosol. 3-hydroxyadipyl-CoA dehydrogenase, encoded by k141_3_15.

Sulfite metabolism
- Mercaptopyruvate + Sulfite => Pyruvate + Thiosulfate in the cytosol. 3-Mercaptopyruvate:Cyanide Sulfurtransferase, no gene assigned.

Citrate cycle (TCA cycle)
- Isocitrate + NAD+ <=> 2-Oxoglutarate + CO2 + NADH in the cytosol. Isocitrate dehydrogenase (NAD) (EC 1.1.1.286, 1.1.1.41), encoded by k141_64_11.

Lipids
- Acetyl-CoA + 17 H+ + 6 Malonyl CoA + 12 NADPH => 6 CO2 + 7 CoA + 5 H2O + 12 NADP+ + Tetradecanoate (n-C14:0) in the cytosol. B-ketoacyl synthetase (n-C14:0) (EC 2.3.1.41), encoded by k141_89_40.

Fatty acid elongation
- Acetyl-CoA + 20 H+ + 7 Malonyl CoA + 14 NADPH => 7 CO2 + 8 CoA + 6 H2O + Hexadecanoate (n-C16:0) + 14 NADP+ in the cytosol. B-ketoacyl synthetase (palmitate, n-C16:0) (EC 2.3.1.41, 2.3.1.85), encoded by k141_89_40.

L-alpha-aminoadipic acid (L-AAA) biosynthesis
- 2-Oxoglutarate + L-Lysine <=> L 2 Aminoadipate 6 semialdehyde + L-Glutamate in the cytosol. R00457, no gene assigned.

Laminarine Metabolism
- H2O + Laminaribiose => 2 D-Glucose in the cytosol. Laminaribiase, encoded by k141_14_6 or k141_48_23.

Alternate Carbon
- D-Mannose <=> D-Glucose in the cytosol. Manose epimerase, encoded by k141_30_114.

Terpenoid backbone biosynthesis
- 2-C-methyl-D-erythritol 2,4-cyclodiphosphate + Reduced ferredoxin + H+ <=> Oxidized ferredoxin + 1-hydroxy-2-methyl-2-(E)-butenyl 4-diphosphate + H2O in the cytosol. MECDPDH4E, encoded by k141_3_54.
- 2-C-methyl-D-erythritol 2,4-cyclodiphosphate + NADPH => 1-hydroxy-2-methyl-2-(E)-butenyl 4-diphosphate + H2O + NADP+ in the cytosol. 2C-methyl-D-erythritol 2,4 cyclodiphosphate dehydratase, encoded by k141_3_54.

Cysteine and methionine metabolism
- L-Methionine <=> D-Methionine in the cytosol. METRR, no gene assigned.

Sulfur metabolism
- Methanethiol + 3 H2O + 3 NADP+ <=> 4 H+ + Methanesulfonate + 3 NADPH in the cytosol. Metanesulfonate reductase  NADPH2 (EC 1.8.2.2), no gene assigned.
- 2 H+ + Adenosine 3',5'-bisphosphate + Sulfate <=> H2O + 3'-Phosphoadenylyl sulfate in the cytosol. PAPSSH (EC 3.6.2.2), no gene assigned.

Channel-type facilitator
- Nitrite [cytosol] <=> Nitrite [extracellular space]. Nitrite transport, extracellular, encoded by k141_62_146.
- Zinc [extracellular space] => Zinc [cytosol]. Cation Diffusion Facilitator (Cdf) Tcdb:2.A.4.2.3, encoded by k141_79_61.

Other
- H+ + Ammonia <=> Ammonium in the cytosol. Ammomnium proton dissociation, spontaneous (no gene).

Biomass and maintenance functions
- ATP + H2O => ADP + H+ + Phosphate in the cytosol. Nucleoside-triphosphatase (ATP) (EC 3.6.1.15, 3.6.1.3, 3.6.1.5, 3.6.1.8, 3.6.3.1, 3.6.3.10, 3.6.3.11, 3.6.3.12, 3.6.3.14, 3.6.3.15, 3.6.3.16, 3.6.3.17, 3.6.3.18, 3.6.3.19, 3.6.3.2, 3.6.3.20, 3.6.3.21, 3.6.3.22, 3.6.3.23, 3.6.3.24, 3.6.3.25, 3.6.3.26, 3.6.3.27, 3.6.3.28, 3.6.3.29, 3.6.3.3, 3.6.3.30, 3.6.3.31, 3.6.3.32, 3.6.3.33, 3.6.3.34, 3.6.3.35, 3.6.3.36, 3.6.3.37, 3.6.3.38, 3.6.3.39, 3.6.3.4, 3.6.3.40, 3.6.3.41, 3.6.3.42, 3.6.3.43, 3.6.3.44, 3.6.3.46, 3.6.3.47, 3.6.3.48, 3.6.3.49, 3.6.3.5, 3.6.3.50, 3.6.3.51, 3.6.3.52, 3.6.3.53, 3.6.3.54, 3.6.3.6, 3.6.3.7, 3.6.3.8, 3.6.3.9, 3.6.4.1, 3.6.4.10, 3.6.4.11, 3.6.4.12, 3.6.4.13, 3.6.4.2, 3.6.4.3, 3.6.4.4, 3.6.4.5, 3.6.4.6, 3.6.4.7, 3.6.4.8, 3.6.4.9), encoded by k141_89_47.
- ATP + H2O => ADP + H+ + Phosphate in the cytosol. ATP maintenance requirement (EC 3.6.1.15, 3.6.1.3, 3.6.1.5), no gene assigned.

Nitrite metabolism
- Nitrate + Reduced thioredoxin => H2O + Nitrite + Oxidized thioredoxin in the cytosol. NTRARz, encoded by k141_46_49.

Tryptophan metabolism
- 2 Oxoadipate + CoA + NAD+ => CO2 + Glutaryl-CoA mitochondria + NADH in the cytosol. ODH2E, no gene assigned.
- 2-Oxoglutarate + L-Tryptophan <=> L-Glutamate + Indolepyruvate in the cytosol. Tryptophan transaminase (EC 2.6.1.27), encoded by k141_14_21 or k141_46_28 or k141_62_33 or k141_66_34.

ORN transport
- ATP [cytosol] + H2O [cytosol] + Ornithine [extracellular space] => ADP [cytosol] + H+ [cytosol] + Ornithine [cytosol] + Phosphate [cytosol]. Ornithine transport via ABC system (EC 3.6.3.21), encoded by k141_3_35.

TCA cycle
- ATP + Bicarbonate + Pyruvate => ADP + H+ + Oxaloacetate + Phosphate in the cytosol. Pyruvate carboxylase (EC 6.4.1.1), encoded by k141_0_10.
- Dihydrolipoamide + NAD+ => H+ + Lipoamide + NADH in the cytosol. Pyruvate dehydrogenase (dihydrolipoamide dehydrogenase) reversible (EC 1.8.1.4), encoded by k141_52_3 or k141_62_98.

Gluconeogenesis
- H+ + Lipoamide + Pyruvate => S-Acetyldihydrolipoamide + CO2 in the cytosol. Pyruvate dehydrogenase (lipoamide) (EC 1.2.4.1), encoded by k141_52_3.
- S-Acetyldihydrolipoamide + CoA <=> Acetyl-CoA + Dihydrolipoamide in the cytosol. Pyruvate dehydrogenase (dihydrolipoamide) reversible (EC 2.3.1.12, 2.3.1.168), no gene assigned.

Aromatic Compounds Degradation, Phenylacetyl CoA Catabolom
- H2O + Phenethylamine + Pyrroloquinoline-quinone => Ammonium + Phenylacetaldehyde + Reduced pyrroloquinoline-quinone in the periplasm. Phenethylamine pqq  oxidoreductase  deaminating, no gene assigned.

Pyruvate metabolism/TCA Reactions
- Bicarbonate + Phosphoenolpyruvate => Oxaloacetate + Phosphate in the cytosol. Phosphoenolpyruvate carboxylase, encoded by k141_46_54.

Phosphonate and phosphate metabolism
- Phosphonoacetaldehyde + H2O + H+ + NAD+ => NADH + Phosphonoacetate in the cytosol. PHHL2, encoded by k141_62_52.
- H2O + Phosphonoacetate <=> Acetate + 3 H+ + Phosphate in the cytosol. PHHL, no gene assigned.

Calvin cycle/Pentose phosphate pathway
- D-Fructose 6-phosphate + Phosphate => Acetyl phosphate + D-Erythrose 4-phosphate + H2O in the cytosol. Phosphoketolase (fructose-6-phosphate utilizing), encoded by k141_51_5.

Propanoate metabolism
- ATP + Bicarbonate + Propanoyl-CoA => ADP + H+ + (S)-Methylmalonyl-CoA + Phosphate in the cytosol. Propionyl-CoA carboxylase (EC 6.4.1.3), encoded by k141_0_9 or (k141_0_10 and k141_0_9).

Inorganic polyphosphates metabolism
- 47 GDP + Polyphosphate 50 => 47 GTP + Inorganic triphosphate in the cytosol. Polyphosphate utilization  GDP dependent, encoded by k141_9_33.
- 47 ATP + Inorganic triphosphate <=> 47 ADP + Polyphosphate 50 in the cytosol. Polyphosphate kinase  PolyP synthesis, encoded by k141_9_33.

Translation
- Alpha-D-Ribose 5-phosphate + Uracil => H2O + Pseudouridine 5 phosphate in the cytosol. Pseudouridylate synthase, encoded by k141_3_79 or k141_74_1.

Vitamin B6 metabolism
- H+ + NADPH + Pyridoxal => NADP+ + Pyridoxine in the cytosol. Pyridoxine:NADP+ 4-oxidoreductase (EC 1.1.1.65), encoded by k141_70_164.

Raffinose Metabolism
- H2O + Raffinose => D-Fructose + Melibiose in the cytosol. Raffinose hydrolyzing enzyme (EC 3.2.1.26), encoded by k141_3_61.

Alternate Carbon source
- H2O + Raffinose => D-Fructose + Melibiose in the periplasm. Raffinose hydrolase (EC 3.2.1.26), encoded by k141_3_61.

Oxidoreduction of electron transfer metabolites
- H+ + NADPH + Succinyl-CoA <=> CoA + NADP+ + Succinic semialdehyde in the cytosol. Succinyl-coA reductase (NADPH) (EC 1.2.1.76), encoded by k141_52_51.

Phosphate and sulfur
- 3 H2O + Hydrogen sulfide + 3 NADP+ <=> 5 H+ + 3 NADPH + Sulfite in the cytosol. Sulfite reductase  NADPH2 (EC 1.8.1.2), no gene assigned.

Thiamin Biosynthesis
- L-Cysteine + 1-deoxy-D-xylulose + L-Tyrosine => 4-Hydroxy-benzyl alcohol + 4-Methyl-5-(2-hydroxyethyl)-thiazole + CO2 + H2O + 2 H+ + Ammonium + Pyruvate in the cytosol. THZSN, encoded by k141_62_118.

Aminosugar metabolism
- H2O + UDP-N-acetyl-D-glucosamine <=> N-Acetyl-D-mannosamine + H+ + UDP in the cytosol. UDP-N-acetyl-D-glucosamine 2-epimerase (Hydrolysis) (EC 3.2.1.183, 5.1.3.14, 5.1.3.7), encoded by k141_14_52.
- UDP-N-acetyl-D-glucosamine <=> UDP-N-acetyl-D-galactosamine in the cytosol. UDP-N-acetylglucosamine 4-epimerase (EC 5.1.3.2, 5.1.3.7), encoded by k141_14_126.

Peptidoglycan Metabolism
- Undecaprenyl-diphospho-N-acetylmuramoyl-L-alanyl-gamma-D-glutamyl-L-lysyl-D-alanyl-D-alanine + UDP-N-acetyl-D-glucosamine => H+ + Undecaprenyl-diphospho-N-acetylmuramoyl-(N-acetylglucosamine)-L-alanyl-gamma-D-glutamyl-L-lysyl-D-alanyl-D-alanine + UDP in the cytosol. UDP-N-acetylglucosamine-N-acetylmuramyl-(pentapeptide)pyrophosphoryl-undecaprenol N-acetylglucosamine transferase (EC 2.4.1.227), encoded by k141_2_33.